Valine, leucine and isoleucine degradation in Ruminococcaceae bacterium D16
Subsystem of 552398.0 (lanl/friendlyNets), a genome-scale metabolic model of Ruminococcaceae bacterium D16. It holds 4 reactions and 2 genes.
The model file names no subsystems; reactions are grouped by the subsystem or pathway that their identifiers have in BiGG, VMH, KEGG or MetaCyc, so a group may be only a fragment of its pathway.

- L-Isoleucine + 2-Oxoglutarate <-> 3MOP + L-Glutamate in the cytosol. L-Isoleucine:2-oxoglutarate aminotransferase (EC 2.6.1.42), encoded by EGJ46390.1.
- L-Valine + 2-Oxoglutarate <-> L-Glutamate + 3-Methyl-2-oxobutanoate in the cytosol. L-Valine:2-oxoglutarate aminotransferase (EC 2.6.1.42, 2.6.1.6), encoded by EGJ46390.1.
- 2-Oxoglutarate + L-Leucine <-> 4MOP + L-Glutamate in the cytosol. L-Leucine:2-oxoglutarate aminotransferase (EC 2.6.1.42, 2.6.1.6, 2.6.1.67), encoded by EGJ46390.1.
- Acetyl-CoA + Propionyl-CoA <-> 2-Methylacetoacetyl-CoA + CoA in the cytosol. acetyl-CoA:propanoyl-CoA 2-C-acetyltransferase (EC 2.3.1.16, 2.3.1.9), encoded by EQN60278.1.